superpathway of chorismate metabolism in Parageobacillus toebii
Subsystem of Parageobacillus_toebii_MAG_01__testmultiplegenomes_RAST_fbamodel_SEED_model (TheMEMOLab/SalmonMicrobialGenomeAtlas_SMGA), a genome-scale metabolic model of Parageobacillus toebii. It holds 3 reactions and 3 genes.
The model file names no subsystems; reactions are grouped by the subsystem or pathway that their identifiers have in BiGG, VMH, KEGG or MetaCyc, so a group may be only a fragment of its pathway.

1. 1,4-dihydroxy-2-naphthoate octaprenyltransferase, EC 2.5.1.74
   1-4-Dihydroxy-2-naphthoate + Farnesylfarnesylgeraniol => CO2 + PPi + 2-Demethylmenaquinol 8  (cytosol_0)
   Genes: Parageobacillus_toebii_MAG_01__testmultiplegenomes.RAST.CDS.647

2. S-adenosylmethione:2-demthylmenaquinole methyltransferase (menaquinone 8), EC 2.1.1.163
   S-Adenosyl-L-methionine + 2-Demethylmenaquinol 8 <=> S-Adenosyl-homocysteine + H+ + Menaquinol 8  (cytosol_0)
   Genes: Parageobacillus_toebii_MAG_01__testmultiplegenomes.RAST.CDS.2092

3. GTP 7,8-8,9-dihydrolase, EC 3.5.4.16
   H2O + GTP => Formate + H+ + 7,8-Dihydroneopterin 3'-triphosphate  (cytosol_0)
   Genes: Parageobacillus_toebii_MAG_01__testmultiplegenomes.RAST.CDS.2089

Genes: Parageobacillus_toebii_MAG_01__testmultiplegenomes.RAST.CDS.647, Parageobacillus_toebii_MAG_01__testmultiplegenomes.RAST.CDS.2089, Parageobacillus_toebii_MAG_01__testmultiplegenomes.RAST.CDS.2092